Alanine, aspartate and glutamate metabolism - Enterococcus faecalis 62
KEGG pathway efl00250
Organism: Enterococcus faecalis 62 (Prokaryotes > Bacteria > Bacilli > Enterococcus)
Projected from a reference pathway through KEGG orthologs, so not all of it need apply to this organism.
Class: Metabolism > Amino acid metabolism

## Reactions
- L-Glutamate <=> Ammonia + 2-Oxoglutarate. L-Glutamate + NADP+ + H2O <=> 2-Oxoglutarate + Ammonia + NADPH + H+ (R00248, EC 1.4.1.13, 1.4.1.4). Catalysed by glutamate dehydrogenase (NADP+): EF62_1866; glutamate synthase (NADPH) small chain: gltA (EF62_2731).
- L-Glutamine + 2-Oxoglutarate => L-Glutamate. 2 L-Glutamate + NADP+ <=> L-Glutamine + 2-Oxoglutarate + NADPH + H+ (R00114, EC 1.4.1.13). Catalysed by glutamate synthase (NADPH) small chain: gltA.
- L-Glutamate => L-Glutamine. ATP + L-Glutamate + Ammonia <=> ADP + Orthophosphate + L-Glutamine (R00253, EC 6.3.1.2). Catalysed by glutamine synthetase: glnA (EF62_2460).
- L-Glutamine => Ammonia + L-Glutamate. L-Glutamine + H2O <=> L-Glutamate + Ammonia (R00256, EC 3.5.1.2, 6.3.5.5). Catalysed by carbamoyl-phosphate synthase large subunit: carB (EF62_2092); carbamoyl-phosphate synthase small subunit: carA (EF62_2093); phosphoribosylformylglycinamidine synthase subunit PurQ / glutaminase: purQ (EF62_2157).
- L-Glutamine => Carbamoyl phosphate. 2 ATP + L-Glutamine + HCO3- + H2O <=> 2 ADP + Orthophosphate + L-Glutamate + Carbamoyl phosphate (R00575, EC 6.3.5.5). Catalysed by carbamoyl-phosphate synthase large subunit: carB; carbamoyl-phosphate synthase small subunit: carA.
- L-Glutamine => D-Glucosamine 6-phosphate. L-Glutamine + D-Fructose 6-phosphate <=> L-Glutamate + D-Glucosamine 6-phosphate (R00768, EC 2.6.1.16). Catalysed by glutamine---fructose-6-phosphate transaminase (isomerizing): glmS (EF62_2451).
- L-Glutamine => 5-Phosphoribosylamine. 5-Phosphoribosylamine + Diphosphate + L-Glutamate <=> L-Glutamine + 5-Phospho-alpha-D-ribose 1-diphosphate + H2O (R01072, EC 2.4.2.14). Catalysed by amidophosphoribosyltransferase: purF (EF62_2155).
- L-Alanine <=> Pyruvate. L-Alanine + 2-Oxoglutarate <=> Pyruvate + L-Glutamate (R00258, EC 2.6.1.2). Catalysed by alanine-synthesizing transaminase: EF62_1757.
- L-Aspartate => L-Alanine. L-Aspartate <=> L-Alanine + CO2 (R00397, EC 4.1.1.12). Catalysed by aspartate 4-decarboxylase: EF62_1474.
- L-Asparagine => L-Aspartate. L-Asparagine + H2O <=> L-Aspartate + Ammonia (R00485, EC 3.5.1.1). Catalysed by L-asparaginase: EF62_1613.
- L-Asparagine => 2-Oxosuccinamate. L-Asparagine + 2-Oxo acid <=> 2-Oxosuccinamate + L-Amino acid (R01346, EC 2.6.1.14). Catalysed by asparagine---oxo-acid transaminase: EF62_2560.
- L-Aspartate => N6-(1,2-Dicarboxyethyl)-AMP. GTP + IMP + L-Aspartate <=> GDP + Orthophosphate + N6-(1,2-Dicarboxyethyl)-AMP (R01135, EC 6.3.4.4). Catalysed by adenylosuccinate synthase: purA (EF62_0405).
- N6-(1,2-Dicarboxyethyl)-AMP => Fumarate. N6-(1,2-Dicarboxyethyl)-AMP <=> Fumarate + AMP (R01083, EC 4.3.2.2). Catalysed by adenylosuccinate lyase: purB (EF62_2550).
- L-Aspartate => N-Carbamoyl-L-aspartate. Carbamoyl phosphate + L-Aspartate <=> Orthophosphate + N-Carbamoyl-L-aspartate (R01397, EC 2.1.3.2). Catalysed by aspartate carbamoyltransferase catalytic subunit: pyrB (EF62_2095).
